One subsystem of workspaceTestingODEs (franciscozorrilla/Chalmers-iGEM2018), a genome-scale metabolic model of an organism or community that the file does not name: 13 reactions.

1. acetylglutamate kinase, EC 2.7.2.8
   N-Acetyl-L-glutamate + ATP -> N-Acetyl-L-glutamyl 5-phosphate + ADP  (c_ere)

2. aspartate-semialdehyde dehydrogenase, EC 1.2.1.11
   4-Phospho-L-aspartate + NADPH -> L-Aspartate 4-semialdehyde + NADP+ + Phosphate  (c_ere)

3. asparagine synthase (glutamine-hydrolysing), EC 2.4.2.14
   L-Aspartate + ATP + L-Glutamine + H2O -> AMP + L-Asparagine + L-Glutamate + Diphosphate  (c_ere)

4. acetylornithine transaminase, EC 2.6.1.11
   N-Acetyl-L-glutamate 5-semialdehyde + L-Glutamate <-> N2-Acetyl-L-ornithine + 2-Oxoglutarate  (c_ere)

5. glutamate racemase, EC 5.1.1.3
   D-Glutamate <-> L-Glutamate  (c_ere)

6. cysteine synthase, EC 2.5.1.47
   O-Acetyl-L-serine + Hydrogen sulfide -> Acetate + L-Cysteine  (c_ere)

7. homocysteine S-methyltransferase, EC 2.1.1.13
   S-Adenosyl-L-methionine + L-Homocysteine -> S-Adenosyl-L-homocysteine + L-Methionine  (c_ere)

8. methylthioadenosine nucleosidase, EC 3.2.2.9
   5-Methylthioadenosine + H2O -> 5-Methylthio-D-ribose + Adenine  (c_ere)

9. Sulfate adenyltransferase
   ATP + GTP + H2O + Sulfate -> Adenosine 5'-phosphosulfate + GDP + Phosphate + Diphosphate  (c_ere)

10. L-threonine deaminase, EC 4.3.1.19
   L-Threonine -> 2-Oxobutanoate + Ammonium  (c_ere)

11. pyrroline-5-carboxylate reductase, EC 1.5.1.2
   1-Pyrroline-5-carboxylate + NADPH -> NADP+ + L-Proline  (c_ere)

12. alanine racemase, EC 5.1.1.1
   D-Alanine <-> L-Alanine  (c_ere)

13. UDP-N-acetylmuramoyl-L-alanine synthetase, EC 6.3.2.8
   L-Alanine + ATP + UDP-N-acetylmuramate -> ADP + Phosphate + UDP-N-acetylmuramoyl-L-alanine  (c_ere)

Subsystem: Amino Acid Metabolism